KBase model GCF_000189775.2: Fatty acid biosynthesis
Organism: Thermoanaerobacterium xylanolyticum LX-11
20 reactions and 7 genes.
The model file names no subsystems; reactions are grouped by the subsystem or pathway that their identifiers have in BiGG, VMH, KEGG or MetaCyc, so a group may be only a fragment of its pathway.

1. biotin-carboxyl-carrier-protein:carbon-dioxide ligase (ADP-forming) (rxn06672_c0), EC 6.3.4.14
   ATP + H2CO3 + Holo-[carboxylase] <=> ADP + Phosphate + H+ + Carboxybiotin-carboxyl-carrier protein  (cytosol)
   Genes: THEXY_RS02795

2. [Acyl-carrier-protein] acetyltransferase (rxn05458_c0)
   CoA + H+ + hexadecanoyl-acp <=> Palmitoyl-CoA + ACP  (cytosol)
   Genes: THEXY_RS06960

3. Malonyl-CoA:[acyl-carrier-protein] S-malonyltransferase (rxn05465_c0), EC 2.3.1.39, 2.3.1.85, 2.3.1.86
   H+ + Malonyl-CoA + ACP <=> CoA + Malonyl-acyl-carrierprotein-  (cytosol)
   Genes: THEXY_RS06960

4. butyryl-[acyl-carrier protein]:malonyl-[acyl-carrier-protein] C-acyltransferase (decarboxylating) (rxn05346_c0), EC 2.3.1.179, 2.3.1.180, 2.3.1.41
   Butyryl-ACP + Malonyl-acyl-carrierprotein- => CO2 + 3-Oxohexanoyl-[acp] + ACP  (cytosol)
   Genes: THEXY_RS06945 and THEXY_RS06970

5. (3R)-3-Hydroxyhexanoyl-[acyl-carrier-protein]:NADP+ oxidoreductase (rxn05337_c0), EC 1.1.1.100, 2.3.1.85, 2.3.1.86
   NADP + D-3-Hydroxyhexanoyl-[acp] <=> NADPH + 3-Oxohexanoyl-[acp]  (cytosol)
   Genes: THEXY_RS06955 and THEXY_RS00335

6. acetyl-CoA:[acyl-carrier-protein] S-acetyltransferase (rxn05349_c0), EC 2.3.1.179, 2.3.1.180, 2.3.1.38
   Acetyl-CoA + ACP <=> CoA + Acetyl-ACP  (cytosol)
   Genes: THEXY_RS06945 and THEXY_RS06970

7. Acyl-[acyl-carrier-protein]:malonyl-[acyl-carrier-protein] C-acyltransferase (decarboxylating) (rxn05347_c0), EC 2.3.1.179, 2.3.1.180, 2.3.1.41
   Malonyl-acyl-carrierprotein- + Acetyl-ACP => CO2 + Acetoacetyl-ACP + ACP  (cytosol)
   Genes: THEXY_RS06945 and THEXY_RS06970

8. (3R)-3-Hydroxybutanoyl-[acyl-carrier protein]:NADP+ oxidoreductase (rxn05339_c0), EC 1.1.1.100, 2.3.1.85, 2.3.1.86
   NADP + (R)-3-Hydroxybutanoyl-[acyl-carrier protein] <=> NADPH + Acetoacetyl-ACP  (cytosol)
   Genes: THEXY_RS06955 and THEXY_RS00335

9. hexanoyl-[acyl-carrier protein]:malonyl-[acyl-carrier-protein] C-acyltransferase (decarboxylating) (rxn05350_c0), EC 2.3.1.179, 2.3.1.180, 2.3.1.41
   H+ + Hexanoyl-ACP + Malonyl-acyl-carrierprotein- => CO2 + 3-oxooctanoyl-acp + ACP  (cytosol)
   Genes: THEXY_RS06945 and THEXY_RS06970

10. (3R)-3-Hydroxyoctanoyl-[acyl-carrier-protein]:NADP+ oxidoreductase (rxn05341_c0), EC 1.1.1.100, 2.3.1.85, 2.3.1.86
   NADP + (R)-3-Hydroxyoctanoyl-[acyl-carrier protein] <=> NADPH + H+ + 3-oxooctanoyl-acp  (cytosol)
   Genes: THEXY_RS06955 and THEXY_RS00335

11. Decanoyl-[acyl-carrier protein]:malonyl-[acyl-carrier-protein] C-acyltransferase (decarboxylating) (rxn05348_c0), EC 2.3.1.179, 2.3.1.180, 2.3.1.41
   Decanoyl-ACP + Malonyl-acyl-carrierprotein- => CO2 + 3-oxododecanoyl-acp + ACP  (cytosol)
   Genes: THEXY_RS06945 and THEXY_RS06970

12. (3R)-3-Hydroxydodecanoyl-[acyl-carrier-protein]:NADP+ oxidoreductase (rxn05340_c0), EC 1.1.1.100, 2.3.1.85, 2.3.1.86
   NADP + D-3-Hydroxydodecanoyl-[acp] <=> NADPH + 3-oxododecanoyl-acp  (cytosol)
   Genes: THEXY_RS06955 and THEXY_RS00335

13. dodecanoyl-[acyl-carrier-protein]:malonyl-[acyl-carrier-protein] C-acyltransferase (decarboxylating) (rxn05345_c0), EC 2.3.1.179, 2.3.1.180, 2.3.1.41
   Dodecanoyl-ACP + Malonyl-acyl-carrierprotein- => CO2 + 3-oxotetradecanoyl-acp + ACP  (cytosol)
   Genes: THEXY_RS06945 and THEXY_RS06970

14. (3R)-3-Hydroxytetradecanoyl-[acyl-carrier-protein]:NADP+ oxidoreductase (rxn05342_c0), EC 1.1.1.100, 2.3.1.85, 2.3.1.86
   NADP + HMA <=> NADPH + 3-oxotetradecanoyl-acp  (cytosol)
   Genes: THEXY_RS06955 and THEXY_RS00335

15. Tetradecanoyl-[acyl-carrier protein]:malonyl-[acyl-carrier-protein] C-acyltransferase (decarboxylating) (rxn05344_c0), EC 2.3.1.179, 2.3.1.180, 2.3.1.41
   Myristoyl-ACP + Malonyl-acyl-carrierprotein- => CO2 + 3-oxohexadecanoyl-acp + ACP  (cytosol)
   Genes: THEXY_RS06945 and THEXY_RS06970

16. (3R)-3-Hydroxypalmitoyl-[acyl-carrier-protein]:NADP+ oxidoreductase (rxn05336_c0), EC 1.1.1.100, 2.3.1.85, 2.3.1.86
   NADP + R-3-hydroxypalmitoyl-acyl-carrierprotein- <=> NADPH + 3-oxohexadecanoyl-acp  (cytosol)
   Genes: THEXY_RS06955 and THEXY_RS00335

17. Octanoyl-[acyl-carrier protein]:malonyl-[acyl-carrier-protein] C-acyltransferase (decarboxylating) (rxn05343_c0), EC 2.3.1.179, 2.3.1.180, 2.3.1.41
   Octanoyl-ACP + Malonyl-acyl-carrierprotein- => CO2 + 3-oxodecanoyl-acp + ACP  (cytosol)
   Genes: THEXY_RS06945 and THEXY_RS06970

18. (3R)-3-Hydroxydecanoyl-[acyl-carrier-protein]:NADP+ oxidoreductase (rxn05338_c0), EC 1.1.1.100, 2.3.1.85, 2.3.1.86
   NADP + (R)-3-Hydroxydecanoyl-[acyl-carrier protein] <=> NADPH + H+ + 3-oxodecanoyl-acp  (cytosol)
   Genes: THEXY_RS06955 and THEXY_RS00335

19. fatty-acid--CoA ligase (hexadecenoate), peroxisomal (rxn09450_c0)
   ATP + CoA + hexadecenoate => PPi + AMP + Hexadecenoyl-CoA  (cytosol)
   Genes: THEXY_RS02815

20. Palmitate:CoA ligase (AMP-forming) (rxn00947_c0), EC 6.2.1.3
   ATP + CoA + Palmitate => PPi + AMP + H+ + Palmitoyl-CoA  (cytosol)
   Genes: THEXY_RS02815

Genes: THEXY_RS06945, THEXY_RS06970, THEXY_RS02795, THEXY_RS06960, THEXY_RS06955, THEXY_RS00335, THEXY_RS02815